# De Novo Triacylglycerol Biosynthesis TG(i-20:0/17:0/i-22:0) (SMP0107417, PW108458)

Organism: Rattus norvegicus
Category: Metabolic

## Steps
1. NADH + Dihydroxyacetone phosphate + Hydrogen Ion => NAD + Glycerol 3-phosphate; catalysed by Glycerol-3-phosphate dehydrogenase [NAD(+)], cytoplasmic (Gpd1l)
2. Isoeicosanoyl-CoA + Glycerol 3-phosphate => Coenzyme A + LPA(i-20:0/0:0); catalysed by Glycerol-3-phosphate acyltransferase 2, mitochondrial (Gpat2)
3. Transport: LPA(i-20:0/0:0) [Mitochondrial Outer Membrane] => LPA(i-20:0/0:0) [Endoplasmic Reticulum Membrane]
4. Heptadecanoyl-CoA + LPA(i-20:0/0:0) => Coenzyme A + PA(i-20:0/17:0); catalysed by 1-acylglycerol-3-phosphate O-acyltransferase 1
5. Water + PA(i-20:0/17:0) => DG(i-20:0/17:0/0:0) + Phosphate; catalysed by Lipin 2
6. Isodocosanoyl-CoA + DG(i-20:0/17:0/0:0) => Coenzyme A + TG(i-20:0/17:0/i-22:0); catalysed by Diacylglycerol O-acyltransferase (Dgat1)

## Linked pathways
Glycolysis via Dihydroxyacetone phosphate

## Proteins
Glycerol-3-phosphate dehydrogenase [NAD(+)] (Gpd1l, D3ZAP9); Glycerol-3-phosphate acyltransferase 2, mitochondrial (Gpat2, D3ZI76); 1-acylglycerol-3-phosphate O-acyltransferase 1; Lipin 2; Diacylglycerol O-acyltransferase 1 (Dgat1, Q9ERM3)

## Metabolites
Coenzyme A; DG(i-20:0/17:0/0:0); Dihydroxyacetone phosphate; Glycerol 3-phosphate; Heptadecanoyl-CoA; Hydrogen Ion; Isodocosanoyl-CoA; Isoeicosanoyl-CoA; LPA(i-20:0/0:0); NAD; NADH; PA(i-20:0/17:0); Phosphate; TG(i-20:0/17:0/i-22:0); Water

## Summary
A triglyceride (TG, triacylglycerol, TAG, or triacylglyceride) is an ester derived from glycerol and three fatty acids. Triglycerides are the main constituents of body fat in humans and other animals, as well as vegetable fat. They are also present in the blood to enable the bidirectional transference of adipose fat and blood glucose from the liver, and are a major component of human skin oils (Wikipedia). De novo biosynthesis of triglycerides is also known as the phosphatidic acid pathway, and it is mainly associated with the liver and adipose tissue. All membrane-localized enzymes are coloured dark green in the image. First, dihydroxyacetone phosphate (or glycerone phosphate) from glycolysis is used by the cytosolic enzyme glycerol-3-phosphate dehydrogenase [NAD(+)] to synthesize sn-glycerol 3-phosphate. Second, the mitochondrial outer membrane enzyme glycerol-3-phosphate acyltransferase esterifies an acyl-group to the sn-1 position of sn-glycerol 3-phosphate to form 1-acyl-sn-glycerol 3-phosphate (lysophosphatidic acid or LPA). The next three steps are localized to the endoplasmic reticulum membrane. The enzyme 1-acyl-sn-glycerol-3-phosphate acyltransferase converts LPA into phosphatidic acid (1,2-diacyl-sn-glycerol 3-phosphate) by esterifying an acyl-group to the sn-2 position of the glycerol backbone. Next, magnesium-dependent phosphatidate phosphatase catalyzes the conversion of phosphatidic acid into diacylglycerol. Last, the enzyme diacylglycerol O-acyltransferase synthesizes triacylglycerol from diacylglycerol and a fatty acyl-CoA.